The Consensus Genome-Scale Metabolic Model of Kluyveromyces marxianus (LabFisUFV/KmarxianusEthanol): Transport reaction (active diffusion)
Organism: Kluyveromyces marxianus
92 reactions and 39 genes.

- 2-(alpha-hydroxyethyl)thiamine diphosphate [mitochondrion] + ATP [mitochondrion] + H2O [mitochondrion] → 2-(alpha-hydroxyethyl)thiamine diphosphate [cytoplasm] + ADP [mitochondrion] + H+ [mitochondrion] + phosphate [mitochondrion]. active diffusion: 2-(alpha-hydroxyethyl)thiamine diphosphate [m]=>[c], encoded by MDL1 or MDL2 or STE6.
- 4-aminobenzoate [cytoplasm] + ATP [cytoplasm] + H2O [cytoplasm] → 4-aminobenzoate [extracellular] + ADP [cytoplasm] + H+ [cytoplasm] + phosphate [cytoplasm]. active diffusion: 4-aminobenzoate [c]=>[e], no gene assigned.
- ATP [cytoplasm] + butanoic acid [cytoplasm] + H2O [cytoplasm] → ADP [cytoplasm] + butanoic acid [extracellular] + H+ [cytoplasm] + phosphate [cytoplasm]. active diffusion: butanoic acid [c]=>[e], encoded by DNF3 or DRS2 or NEO1 or SPF1 or YPK9.
- ATP [cytoplasm] + fecosterol [cytoplasm] + H2O [cytoplasm] → ADP [cytoplasm] + fecosterol [extracellular] + H+ [cytoplasm] + phosphate [cytoplasm]. active diffusion: fecosterol [c]=>[e], encoded by DNF3 or DRS2 or NEO1 or SPF1 or YPK9.
- ATP [mitochondrion] + glutathione [mitochondrion] + H2O [mitochondrion] → ADP [mitochondrion] + glutathione [cytoplasm] + H+ [mitochondrion] + phosphate [mitochondrion]. active diffusion: glutathione [m]=>[c], encoded by ATM1 or MDL1 or MDL2 or STE6.
- ATP [mitochondrion] + H2O [mitochondrion] + hexadec-2-enoyl-CoA [cytoplasm] → ADP [mitochondrion] + H+ [mitochondrion] + hexadec-2-enoyl-CoA [mitochondrion] + phosphate [mitochondrion]. active diffusion: hexadec-2-enoyl-CoA [m]=>[c], encoded by PXA1.
- ATP [cytoplasm] + H2O [cytoplasm] + histamine [cytoplasm] → ADP [cytoplasm] + H+ [cytoplasm] + histamine [extracellular] + phosphate [cytoplasm]. active diffusion: histamine [c]=>[e], encoded by BPT1 or CDR4 or MDL1 or MDL2 or PDR5 or PDR5 or SNQ2 or STE6 or YBT1 or YCF1.
- ATP [cytoplasm] + H2O [cytoplasm] + lanosterol [cytoplasm] → ADP [cytoplasm] + H+ [cytoplasm] + lanosterol [extracellular] + phosphate [cytoplasm]. active diffusion: lanosterol [c]=>[e], encoded by DNF3 or DRS2 or NEO1 or SPF1 or YPK9.
- ATP [cytoplasm] + H2O [cytoplasm] + laurate [cytoplasm] → ADP [cytoplasm] + H+ [cytoplasm] + laurate [extracellular] + phosphate [cytoplasm]. active diffusion: laurate [c]=>[e], encoded by DNF3 or DRS2 or NEO1 or SPF1 or YPK9.
- ATP [mitochondrion] + H2O [mitochondrion] + myristoyl-CoA [cytoplasm] → ADP [mitochondrion] + H+ [mitochondrion] + myristoyl-CoA [mitochondrion] + phosphate [mitochondrion]. active diffusion: myristoyl-CoA [m]=>[c], encoded by PXA1.
- ATP [mitochondrion] + H2O [mitochondrion] + palmitoyl-CoA [cytoplasm] → ADP [mitochondrion] + H+ [mitochondrion] + palmitoyl-CoA [mitochondrion] + phosphate [mitochondrion]. active diffusion: palmitoyl-CoA [m]=>[c], encoded by PXA1.
- ATP [cytoplasm] + H2O [cytoplasm] + riboflavin [extracellular] → ADP [cytoplasm] + H+ [cytoplasm] + phosphate [cytoplasm] + riboflavin [cytoplasm]. active diffusion: riboflavin [e]=>[c], encoded by CDR4 or PDR5 or PDR5 or SNQ2.
- ATP [mitochondrion] + H2O [mitochondrion] + TDP [mitochondrion] → ADP [mitochondrion] + H+ [mitochondrion] + phosphate [mitochondrion] + TDP [cytoplasm]. active diffusion: TDP [m]=>[c], encoded by MDL1 or MDL2 or STE6.
- ATP [cytoplasm] + H2O [cytoplasm] + thiamine [cytoplasm] → ADP [cytoplasm] + H+ [cytoplasm] + phosphate [cytoplasm] + thiamine [extracellular]. active diffusion: thiamine [c]=>[e], encoded by BPT1 or CDR4 or MDL1 or MDL2 or PDR5 or PDR5 or SNQ2 or STE6 or YBT1 or YCF1.
- ATP [mitochondrion] + H2O [mitochondrion] + trans-tetradec-2-enoyl-CoA [cytoplasm] → ADP [mitochondrion] + H+ [mitochondrion] + phosphate [mitochondrion] + trans-tetradec-2-enoyl-CoA [mitochondrion]. active diffusion: trans-tetradec-2-enoyl-CoA [m]=>[c], encoded by PXA1.
- ATP [cytoplasm] + H2O [cytoplasm] + vitamin D3 [cytoplasm] → ADP [cytoplasm] + H+ [cytoplasm] + phosphate [cytoplasm] + vitamin D3 [extracellular]. active diffusion: vitamin D3 [c]=>[e], encoded by DNF3 or DRS2 or NEO1 or SPF1 or YPK9.
- adenosine [cytoplasm] + ATP [cytoplasm] + H2O [cytoplasm] → adenosine [extracellular] + ADP [cytoplasm] + H+ [cytoplasm] + phosphate [cytoplasm]. active diffusion: adenosine [c]=>[e], encoded by ADP1 or CDR4 or PDR5 or PDR5 or SNQ2.
- adenosine [extracellular] + ATP [cytoplasm] + H2O [cytoplasm] → adenosine [cytoplasm] + ADP [cytoplasm] + H+ [cytoplasm] + phosphate [cytoplasm]. active diffusion: adenosine [e]=>[c], encoded by CDR4 or PDR5 or PDR5 or SNQ2.
- ATP [cytoplasm] + D-glucitol [cytoplasm] + H2O [cytoplasm] → ADP [cytoplasm] + D-glucitol [extracellular] + H+ [cytoplasm] + phosphate [cytoplasm]. active diffusion: D-glucitol [c]=>[e], encoded by COX7 or KLMA_30456 or KLMA_40511 or KLMA_60198 or KLMA_70295 or MDJ2 or PXA1 or SBH1 or SDH4 or SEC61 or SEC66 or SRP102 or SSH1 or TIM17 or TIM18 or TIM21 or TIM22 or TOM20 or YET1 or YET3.
- ATP [cytoplasm] + D-glucitol [extracellular] + H2O [cytoplasm] → ADP [cytoplasm] + D-glucitol [cytoplasm] + H+ [cytoplasm] + phosphate [cytoplasm]. active diffusion: D-glucitol [e]=>[c], encoded by CDR4 or PDR5 or PDR5 or SNQ2.
- ATP [cytoplasm] + D-mannitol [cytoplasm] + H2O [cytoplasm] → ADP [cytoplasm] + D-mannitol [extracellular] + H+ [cytoplasm] + phosphate [cytoplasm]. active diffusion: D-mannitol [c]=>[e], encoded by COX7 or KLMA_30456 or KLMA_40511 or KLMA_60198 or KLMA_70295 or MDJ2 or PXA1 or SBH1 or SDH4 or SEC61 or SEC66 or SRP102 or SSH1 or TIM17 or TIM18 or TIM21 or TIM22 or TOM20 or YET1 or YET3.
- ATP [cytoplasm] + D-mannitol [extracellular] + H2O [cytoplasm] → ADP [cytoplasm] + D-mannitol [cytoplasm] + H+ [cytoplasm] + phosphate [cytoplasm]. active diffusion: D-mannitol [e]<=>[c], encoded by CDR4 or PDR5 or PDR5 or SNQ2.
- ATP [cytoplasm] + decanoate [cytoplasm] + H2O [cytoplasm] → ADP [cytoplasm] + decanoate [extracellular] + H+ [cytoplasm] + phosphate [cytoplasm]. active diffusion: decanoate [c]=>[e], encoded by COX7 or KLMA_30456 or KLMA_40511 or KLMA_60198 or KLMA_70295 or MDJ2 or SBH1 or SDH4 or SEC61 or SEC66 or SRP102 or SSH1 or TIM17 or TIM18 or TIM21 or TIM22 or TOM20 or YET1 or YET3.
- ATP [extracellular] + decanoate [extracellular] + H2O [extracellular] → ADP [extracellular] + decanoate [cytoplasm] + H+ [extracellular] + phosphate [extracellular]. active diffusion: decanoate [e]=>[c], encoded by COX7 or KLMA_30456 or KLMA_40511 or KLMA_60198 or KLMA_70295 or MDJ2 or SBH1 or SDH4 or SEC61 or SEC66 or SRP102 or SSH1 or TIM17 or TIM18 or TIM21 or TIM22 or TOM20 or YET1 or YET3.
- ATP [mitochondrion] + decanoate [cytoplasm] + H2O [mitochondrion] → ADP [mitochondrion] + decanoate [mitochondrion] + H+ [mitochondrion] + phosphate [mitochondrion]. active diffusion: decanoate [c]=>[m], encoded by HRD1 or HRD3 or USA1.
- ATP [mitochondrion] + decanoate [mitochondrion] + H2O [mitochondrion] → ADP [mitochondrion] + decanoate [cytoplasm] + H+ [mitochondrion] + phosphate [mitochondrion]. active diffusion: decanoate [m]=>[c], encoded by COX7 or KLMA_30456 or KLMA_40511 or KLMA_60198 or KLMA_70295 or MDJ2 or SBH1 or SDH4 or SEC61 or SEC66 or SRP102 or SSH1 or TIM17 or TIM18 or TIM21 or TIM22 or TOM20 or YET1 or YET3.
- ATP [cytoplasm] + decanoate [extracellular] + H2O [cytoplasm] → ADP [cytoplasm] + decanoate [cytoplasm] + H+ [cytoplasm] + phosphate [cytoplasm]. active diffusion: decanoate [e]=>[c], encoded by HRD1 or HRD3 or USA1.
- ATP [cytoplasm] + episterol [cytoplasm] + H2O [cytoplasm] → ADP [cytoplasm] + episterol [extracellular] + H+ [cytoplasm] + phosphate [cytoplasm]. active diffusion: episterol [c]=>[e], encoded by DNF3 or DRS2 or NEO1 or SPF1 or YPK9.
- ATP [cytoplasm] + episterol [extracellular] + H2O [cytoplasm] → ADP [cytoplasm] + episterol [cytoplasm] + H+ [cytoplasm] + phosphate [cytoplasm]. active diffusion: episterol [e]=>[c], encoded by CDR4 or PDR5 or PDR5 or SNQ2.
- ATP [cytoplasm] + ergosta-5,7,22,24(28)-tetraen-3beta-ol [cytoplasm] + H2O [cytoplasm] → ADP [cytoplasm] + ergosta-5,7,22,24(28)-tetraen-3beta-ol [extracellular] + H+ [cytoplasm] + phosphate [cytoplasm]. active diffusion: ergosta-5,7,22,24(28)-tetraen-3beta-ol [c]=>[e], encoded by DNF3 or DRS2 or NEO1 or SPF1 or YPK9.
- ATP [cytoplasm] + ergosta-5,7,22,24(28)-tetraen-3beta-ol [extracellular] + H2O [cytoplasm] → ADP [cytoplasm] + ergosta-5,7,22,24(28)-tetraen-3beta-ol [cytoplasm] + H+ [cytoplasm] + phosphate [cytoplasm]. active diffusion: ergosta-5,7,22,24(28)-tetraen-3beta-ol [e]=>[c], encoded by CDR4 or PDR5 or PDR5 or SNQ2.
- ATP [cytoplasm] + ergosterol [cytoplasm] + H2O [cytoplasm] → ADP [cytoplasm] + ergosterol [extracellular] + H+ [cytoplasm] + phosphate [cytoplasm]. active diffusion: ergosterol [c]=>[e], encoded by DNF3 or DRS2 or NEO1 or SPF1 or YPK9.
- ATP [cytoplasm] + ergosterol [extracellular] + H2O [cytoplasm] → ADP [cytoplasm] + ergosterol [cytoplasm] + H+ [cytoplasm] + phosphate [cytoplasm]. active diffusion: ergosterol [e]=>[c], encoded by CDR4 or PDR5 or PDR5 or SNQ2.
- ATP [cytoplasm] + ethanol [cytoplasm] + H2O [cytoplasm] → ADP [cytoplasm] + ethanol [extracellular] + H+ [cytoplasm] + phosphate [cytoplasm]. active diffusion: ethanol [c]=>[e], encoded by ADP1 or CDR4 or PDR5 or PDR5 or SNQ2.
- ATP [cytoplasm] + ethanol [extracellular] + H2O [cytoplasm] → ADP [cytoplasm] + ethanol [cytoplasm] + H+ [cytoplasm] + phosphate [cytoplasm]. active diffusion: ethanol [e]=>[c], encoded by CDR4 or PDR5 or PDR5 or SNQ2.
- ATP [cytoplasm] + H2O [cytoplasm] + L-arginine [cytoplasm] → ADP [cytoplasm] + H+ [cytoplasm] + L-arginine [extracellular] + phosphate [cytoplasm]. active diffusion: L-arginine [c]=>[e], encoded by ADP1 or CDR4 or PDR5 or PDR5 or SNQ2.
- ATP [cytoplasm] + H2O [cytoplasm] + L-arginine [extracellular] → ADP [cytoplasm] + H+ [cytoplasm] + L-arginine [cytoplasm] + phosphate [cytoplasm]. active diffusion: L-arginine [e]=>[c], encoded by CDR4 or PDR5 or PDR5 or SNQ2.
- ATP [cytoplasm] + H2O [cytoplasm] + L-asparagine [cytoplasm] → ADP [cytoplasm] + H+ [cytoplasm] + L-asparagine [extracellular] + phosphate [cytoplasm]. active diffusion: L-asparagine [c]=>[e], encoded by ADP1 or CDR4 or PDR5 or PDR5 or SNQ2.
- ATP [cytoplasm] + H2O [cytoplasm] + L-asparagine [extracellular] → ADP [cytoplasm] + H+ [cytoplasm] + L-asparagine [cytoplasm] + phosphate [cytoplasm]. active diffusion: L-asparagine [e]=>[c], encoded by CDR4 or PDR5 or PDR5 or SNQ2.
- ATP [cytoplasm] + H2O [cytoplasm] + L-citrulline [cytoplasm] → ADP [cytoplasm] + H+ [cytoplasm] + L-citrulline [extracellular] + phosphate [cytoplasm]. active diffusion: L-citrulline [c]=>[e], encoded by ADP1 or CDR4 or DNF3 or DRS2 or NEO1 or PDR5 or PDR5 or SNQ2 or SPF1 or YPK9.
- ATP [cytoplasm] + H2O [cytoplasm] + L-citrulline [extracellular] → ADP [cytoplasm] + H+ [cytoplasm] + L-citrulline [cytoplasm] + phosphate [cytoplasm]. active diffusion: L-citrulline [e]=>[c], encoded by CDR4 or PDR5 or PDR5 or SNQ2.
- ATP [cytoplasm] + H2O [cytoplasm] + L-glutamate [cytoplasm] → ADP [cytoplasm] + H+ [cytoplasm] + L-glutamate [extracellular] + phosphate [cytoplasm]. active diffusion: L-glutamate [c]=>[e], encoded by ADP1 or CDR4 or PDR5 or PDR5 or SNQ2.
- ATP [cytoplasm] + H2O [cytoplasm] + L-glutamate [extracellular] → ADP [cytoplasm] + H+ [cytoplasm] + L-glutamate [cytoplasm] + phosphate [cytoplasm]. active diffusion: L-glutamate [e]=>[c], encoded by CDR4 or PDR5 or PDR5 or SNQ2.
- ATP [cytoplasm] + H2O [cytoplasm] + L-glutamine [cytoplasm] → ADP [cytoplasm] + H+ [cytoplasm] + L-glutamine [extracellular] + phosphate [cytoplasm]. active diffusion: L-glutamine [c]=>[e], encoded by ADP1 or CDR4 or PDR5 or PDR5 or SNQ2.
- ATP [cytoplasm] + H2O [cytoplasm] + L-glutamine [extracellular] → ADP [cytoplasm] + H+ [cytoplasm] + L-glutamine [cytoplasm] + phosphate [cytoplasm]. active diffusion: L-glutamine [e]=>[c], encoded by CDR4 or PDR5 or PDR5 or SNQ2.
- ATP [cytoplasm] + H2O [cytoplasm] + L-glycine [cytoplasm] → ADP [cytoplasm] + H+ [cytoplasm] + L-glycine [extracellular] + phosphate [cytoplasm]. active diffusion: L-glycine [c]=>[e], encoded by ADP1 or CDR4 or PDR5 or PDR5 or SNQ2.
- ATP [cytoplasm] + H2O [cytoplasm] + L-glycine [extracellular] → ADP [cytoplasm] + H+ [cytoplasm] + L-glycine [cytoplasm] + phosphate [cytoplasm]. active diffusion: L-glycine [e]=>[c], encoded by CDR4 or PDR5 or PDR5 or SNQ2.
- ATP [cytoplasm] + H2O [cytoplasm] + L-histidine [cytoplasm] → ADP [cytoplasm] + H+ [cytoplasm] + L-histidine [extracellular] + phosphate [cytoplasm]. active diffusion: L-histidine [c]=>[e], encoded by ADP1 or BPT1 or CDR4 or MDL1 or MDL2 or PDR5 or PDR5 or SNQ2 or STE6 or YBT1 or YCF1.
- ATP [cytoplasm] + H2O [cytoplasm] + L-histidine [extracellular] → ADP [cytoplasm] + H+ [cytoplasm] + L-histidine [cytoplasm] + phosphate [cytoplasm]. active diffusion: L-histidine [e]=>[c], encoded by CDR4 or PDR5 or PDR5 or SNQ2.
- ATP [cytoplasm] + H2O [cytoplasm] + L-lysine [cytoplasm] → ADP [cytoplasm] + H+ [cytoplasm] + L-lysine [extracellular] + phosphate [cytoplasm]. active diffusion: L-lysine [c]=>[e], encoded by ADP1 or CDR4 or PDR5 or PDR5 or SNQ2.
- ATP [cytoplasm] + H2O [cytoplasm] + L-lysine [extracellular] → ADP [cytoplasm] + H+ [cytoplasm] + L-lysine [cytoplasm] + phosphate [cytoplasm]. active diffusion: L-lysine [e]=>[c], encoded by CDR4 or PDR5 or PDR5 or SNQ2.
- ATP [cytoplasm] + H2O [cytoplasm] + L-methionine [cytoplasm] → ADP [cytoplasm] + H+ [cytoplasm] + L-methionine [extracellular] + phosphate [cytoplasm]. active diffusion: L-methionine [c]=>[e], encoded by ADP1 or CDR4 or DNF3 or DRS2 or NEO1 or PDR5 or PDR5 or SNQ2 or SPF1 or YPK9.
- ATP [cytoplasm] + H2O [cytoplasm] + L-methionine [extracellular] → ADP [cytoplasm] + H+ [cytoplasm] + L-methionine [cytoplasm] + phosphate [cytoplasm]. active diffusion: L-methionine [e]=>[c], encoded by CDR4 or PDR5 or PDR5 or SNQ2.
- ATP [cytoplasm] + H2O [cytoplasm] + L-ornithine [cytoplasm] → ADP [cytoplasm] + H+ [cytoplasm] + L-ornithine [extracellular] + phosphate [cytoplasm]. active diffusion: L-ornithine [c]=>[e], encoded by ADP1 or CDR4 or PDR5 or PDR5 or SNQ2.
- ATP [cytoplasm] + H2O [cytoplasm] + L-ornithine [extracellular] → ADP [cytoplasm] + H+ [cytoplasm] + L-ornithine [cytoplasm] + phosphate [cytoplasm]. active diffusion: L-ornithine [e]=>[c], encoded by CDR4 or PDR5 or PDR5 or SNQ2.
- ATP [cytoplasm] + H2O [cytoplasm] + L-phenylalanine [cytoplasm] → ADP [cytoplasm] + H+ [cytoplasm] + L-phenylalanine [extracellular] + phosphate [cytoplasm]. active diffusion: L-phenylalanine [c]=>[e], encoded by ADP1 or CDR4 or PDR5 or PDR5 or SNQ2.
- ATP [cytoplasm] + H2O [cytoplasm] + L-phenylalanine [extracellular] → ADP [cytoplasm] + H+ [cytoplasm] + L-phenylalanine [cytoplasm] + phosphate [cytoplasm]. active diffusion: L-phenylalanine [e]=>[c], encoded by CDR4 or PDR5 or PDR5 or SNQ2.
- ATP [cytoplasm] + H2O [cytoplasm] + L-proline [cytoplasm] → ADP [cytoplasm] + H+ [cytoplasm] + L-proline [extracellular] + phosphate [cytoplasm]. active diffusion: L-proline [c]=>[e], encoded by ADP1 or CDR4 or PDR5 or PDR5 or SNQ2.
- ATP [cytoplasm] + H2O [cytoplasm] + L-proline [extracellular] → ADP [cytoplasm] + H+ [cytoplasm] + L-proline [cytoplasm] + phosphate [cytoplasm]. active diffusion: L-proline [e]=>[c], encoded by CDR4 or PDR5 or PDR5 or SNQ2.
- ATP [cytoplasm] + H2O [cytoplasm] + L-threonine [cytoplasm] → ADP [cytoplasm] + H+ [cytoplasm] + L-threonine [extracellular] + phosphate [cytoplasm]. active diffusion: L-threonine [c]=>[e], encoded by ADP1 or CDR4 or PDR5 or PDR5 or SNQ2.
- ATP [cytoplasm] + H2O [cytoplasm] + L-threonine [extracellular] → ADP [cytoplasm] + H+ [cytoplasm] + L-threonine [cytoplasm] + phosphate [cytoplasm]. active diffusion: L-threonine [e]=>[c], encoded by CDR4 or PDR5 or PDR5 or SNQ2.
- ATP [cytoplasm] + H2O [cytoplasm] + L-tryptophan [cytoplasm] → ADP [cytoplasm] + H+ [cytoplasm] + L-tryptophan [extracellular] + phosphate [cytoplasm]. active diffusion: L-tryptophan [c]=>[e], encoded by ADP1 or CDR4 or PDR5 or PDR5 or SNQ2.
- ATP [cytoplasm] + H2O [cytoplasm] + L-tryptophan [extracellular] → ADP [cytoplasm] + H+ [cytoplasm] + L-tryptophan [cytoplasm] + phosphate [cytoplasm]. active diffusion: L-tryptophan [e]=>[c], encoded by CDR4 or PDR5 or PDR5 or SNQ2.
- ATP [cytoplasm] + H2O [cytoplasm] + L-tyrosine [cytoplasm] → ADP [cytoplasm] + H+ [cytoplasm] + L-tyrosine [extracellular] + phosphate [cytoplasm]. active diffusion: L-tyrosine [c]=>[e], encoded by ADP1 or CDR4 or PDR5 or PDR5 or SNQ2.
- ATP [cytoplasm] + H2O [cytoplasm] + L-tyrosine [extracellular] → ADP [cytoplasm] + H+ [cytoplasm] + L-tyrosine [cytoplasm] + phosphate [cytoplasm]. active diffusion: L-tyrosine [e]=>[c], encoded by CDR4 or PDR5 or PDR5 or SNQ2.
- ATP [cytoplasm] + H2O [cytoplasm] + L-valine [cytoplasm] → ADP [cytoplasm] + H+ [cytoplasm] + L-valine [extracellular] + phosphate [cytoplasm]. active diffusion: L-valine [c]=>[e], encoded by ADP1 or CDR4 or PDR5 or PDR5 or SNQ2.
- ATP [cytoplasm] + H2O [cytoplasm] + L-valine [extracellular] → ADP [cytoplasm] + H+ [cytoplasm] + L-valine [cytoplasm] + phosphate [cytoplasm]. active diffusion: L-valine [e]=>[c], encoded by CDR4 or PDR5 or PDR5 or SNQ2.
- ATP [cytoplasm] + H2O [cytoplasm] + myristate [cytoplasm] → ADP [cytoplasm] + H+ [cytoplasm] + myristate [extracellular] + phosphate [cytoplasm]. active diffusion: myristate [c]=>[e], encoded by DNF3 or DRS2 or NEO1 or SPF1 or YPK9.
- ATP [mitochondrion] + H2O [mitochondrion] + myristate [cytoplasm] → ADP [mitochondrion] + H+ [mitochondrion] + myristate [mitochondrion] + phosphate [mitochondrion]. active diffusion: myristate [c]=>[m], encoded by HRD1 or HRD3 or USA1.
- ATP [mitochondrion] + H2O [mitochondrion] + myristate [mitochondrion] → ADP [mitochondrion] + H+ [mitochondrion] + myristate [cytoplasm] + phosphate [mitochondrion]. active diffusion: myristate [m]=>[c], encoded by COX7 or KLMA_30456 or KLMA_40511 or KLMA_60198 or KLMA_70295 or MDJ2 or SBH1 or SDH4 or SEC61 or SEC66 or SRP102 or SSH1 or TIM17 or TIM18 or TIM21 or TIM22 or TOM20 or YET1 or YET3.
- ATP [cytoplasm] + H2O [cytoplasm] + nicotinate [cytoplasm] → ADP [cytoplasm] + H+ [cytoplasm] + nicotinate [extracellular] + phosphate [cytoplasm]. active diffusion: nicotinate [c]=>[e], encoded by ADP1 or CDR4 or PDR5 or PDR5 or SNQ2.
- ATP [cytoplasm] + H2O [cytoplasm] + nicotinate [extracellular] → ADP [cytoplasm] + H+ [cytoplasm] + nicotinate [cytoplasm] + phosphate [cytoplasm]. active diffusion: nicotinate [e]=>[c], encoded by CDR4 or PDR5 or PDR5 or SNQ2.
- ATP [cytoplasm] + H2O [cytoplasm] + nitric oxide [cytoplasm] → ADP [cytoplasm] + H+ [cytoplasm] + nitric oxide [extracellular] + phosphate [cytoplasm]. active diffusion: nitric oxide [c]=>[e], encoded by ADP1 or CDR4 or PDR5 or PDR5 or SNQ2.
- ATP [cytoplasm] + H2O [cytoplasm] + nitric oxide [extracellular] → ADP [cytoplasm] + H+ [cytoplasm] + nitric oxide [cytoplasm] + phosphate [cytoplasm]. active diffusion: nitric oxide [e]=>[c], encoded by CDR4 or PDR5 or PDR5 or SNQ2.
- ATP [mitochondrion] + H2O [mitochondrion] + octanoate [cytoplasm] → ADP [mitochondrion] + H+ [mitochondrion] + octanoate [mitochondrion] + phosphate [mitochondrion]. active diffusion: octanoate [c]=>[m], encoded by HRD1 or HRD3 or USA1.
- ATP [mitochondrion] + H2O [mitochondrion] + octanoate [mitochondrion] → ADP [mitochondrion] + H+ [mitochondrion] + octanoate [cytoplasm] + phosphate [mitochondrion]. active diffusion: octanoate [m]=>[c], encoded by COX7 or KLMA_30456 or KLMA_40511 or KLMA_60198 or KLMA_70295 or MDJ2 or SBH1 or SDH4 or SEC61 or SEC66 or SRP102 or SSH1 or TIM17 or TIM18 or TIM21 or TIM22 or TOM20 or YET1 or YET3.
- ATP [cytoplasm] + H2O [cytoplasm] + palmitate [cytoplasm] → ADP [cytoplasm] + H+ [cytoplasm] + palmitate [extracellular] + phosphate [cytoplasm]. active diffusion: palmitate [c]=>[e], encoded by DNF3 or DRS2 or NEO1 or SPF1 or YPK9.
- ATP [cytoplasm] + H2O [cytoplasm] + palmitate [extracellular] → ADP [cytoplasm] + H+ [cytoplasm] + palmitate [cytoplasm] + phosphate [cytoplasm]. active diffusion: palmitate [m]=>[c], encoded by PXA1.
- ATP [mitochondrion] + H2O [mitochondrion] + palmitate [cytoplasm] → ADP [mitochondrion] + H+ [mitochondrion] + palmitate [mitochondrion] + phosphate [mitochondrion]. active diffusion: palmitate [c]=>[m], encoded by HRD1 or HRD3 or USA1.
- ATP [mitochondrion] + H2O [mitochondrion] + palmitate [mitochondrion] → ADP [mitochondrion] + H+ [mitochondrion] + palmitate [cytoplasm] + phosphate [mitochondrion]. active diffusion: palmitate [m]=>[c], encoded by COX7 or KLMA_30456 or KLMA_40511 or KLMA_60198 or KLMA_70295 or MDJ2 or SBH1 or SDH4 or SEC61 or SEC66 or SRP102 or SSH1 or TIM17 or TIM18 or TIM21 or TIM22 or TOM20 or YET1 or YET3.
- ATP [cytoplasm] + H2O [cytoplasm] + succinate [cytoplasm] → ADP [cytoplasm] + H+ [cytoplasm] + phosphate [cytoplasm] + succinate [extracellular]. active diffusion: succinate [c]=>[e], encoded by ADP1 or CDR4 or PDR5 or PDR5 or SNQ2.
- ATP [cytoplasm] + H2O [cytoplasm] + succinate [extracellular] → ADP [cytoplasm] + H+ [cytoplasm] + phosphate [cytoplasm] + succinate [cytoplasm]. active diffusion: succinate [e]=>[c], encoded by CDR4 or PDR5 or PDR5 or SNQ2.
- ATP [mitochondrion] + H2O [mitochondrion] + TRX1 [cytoplasm] → ADP [mitochondrion] + H+ [mitochondrion] + phosphate [mitochondrion] + TRX1 [mitochondrion]. active diffusion: TRX1 [c]=>[m], encoded by HRD1 or HRD3 or USA1.
- ATP [mitochondrion] + H2O [mitochondrion] + TRX1 [mitochondrion] → ADP [mitochondrion] + H+ [mitochondrion] + phosphate [mitochondrion] + TRX1 [cytoplasm]. active diffusion: TRX1 [m]=>[c], encoded by KLMA_30456 or KLMA_40511 or KLMA_60198 or KLMA_70295 or MDJ2 or SBH1 or SDH4 or SEC61 or SEC66 or SRP102 or SSH1 or TIM17 or TIM18 or TIM21 or TIM22 or TOM20 or YET1 or YET3.
- ATP [mitochondrion] + H2O [mitochondrion] + TRX1 disulphide [cytoplasm] → ADP [mitochondrion] + H+ [mitochondrion] + phosphate [mitochondrion] + TRX1 disulphide [mitochondrion]. active diffusion: TRX1 disulphide [c]=>[m], encoded by HRD1 or HRD3 or USA1.
- ATP [mitochondrion] + H2O [mitochondrion] + TRX1 disulphide [mitochondrion] → ADP [mitochondrion] + H+ [mitochondrion] + phosphate [mitochondrion] + TRX1 disulphide [cytoplasm]. active diffusion: TRX1 disulphide [m]=>[c], encoded by COX7 or KLMA_30456 or KLMA_40511 or KLMA_60198 or KLMA_70295 or MDJ2 or SBH1 or SDH4 or SEC61 or SEC66 or SRP102 or SSH1 or TIM17 or TIM18 or TIM21 or TIM22 or TOM20 or YET1 or YET3.
- ATP [cytoplasm] + H2O [cytoplasm] + uracil [cytoplasm] → ADP [cytoplasm] + H+ [cytoplasm] + phosphate [cytoplasm] + uracil [extracellular]. active diffusion: uracil [c]=>[e], encoded by ADP1 or CDR4 or PDR5 or PDR5 or SNQ2.
- ATP [cytoplasm] + H2O [cytoplasm] + uracil [extracellular] → ADP [cytoplasm] + H+ [cytoplasm] + phosphate [cytoplasm] + uracil [cytoplasm]. active diffusion: uracil [e]=>[c], encoded by CDR4 or PDR5 or PDR5 or SNQ2.
- ATP [cytoplasm] + H2O [cytoplasm] + vitamin D2 [cytoplasm] → ADP [cytoplasm] + H+ [cytoplasm] + phosphate [cytoplasm] + vitamin D2 [extracellular]. active diffusion: vitamin D2 [c]=>[e], encoded by ADP1 or CDR4 or PDR5 or PDR5 or SNQ2.
- ATP [cytoplasm] + H2O [cytoplasm] + vitamin D2 [extracellular] → ADP [cytoplasm] + H+ [cytoplasm] + phosphate [cytoplasm] + vitamin D2 [cytoplasm]. active diffusion: vitamin D2 [e]=>[c], encoded by CDR4 or PDR5 or PDR5 or SNQ2.
- ATP [cytoplasm] + H2O [cytoplasm] + zymosterol [cytoplasm] → ADP [cytoplasm] + H+ [cytoplasm] + phosphate [cytoplasm] + zymosterol [extracellular]. active diffusion: zymosterol [c]=>[e], encoded by DNF3 or DRS2 or NEO1 or SPF1 or YPK9.
- ATP [cytoplasm] + H2O [cytoplasm] + zymosterol [extracellular] → ADP [cytoplasm] + H+ [cytoplasm] + phosphate [cytoplasm] + zymosterol [cytoplasm]. active diffusion: zymosterol [e]=>[c], encoded by CDR4 or PDR5 or PDR5 or SNQ2.

Genes: MDL1, MDL2, STE6, ADP1, CDR4, PDR5, SNQ2, DNF3, DRS2, NEO1, SPF1, YPK9, COX7, KLMA_30456, KLMA_40511, KLMA_60198, KLMA_70295, MDJ2, PXA1, SBH1, SDH4, SEC61, SEC66, SRP102, SSH1, TIM17, TIM18, TIM21, TIM22, TOM20, YET1, YET3, HRD1, HRD3, USA1, ATM1, BPT1, YBT1, YCF1